bin3_SPAdes_re-assembly_contigs.fa_assembly.RAST.mdl (vicru93/Community-scale-metabolic-modelling-in-AD): Transport, extracellular
Organism: an organism or community that the file does not name
14 reactions and 45 genes.
The model file names no subsystems; reactions are grouped by the subsystem or pathway that their identifiers have in BiGG, VMH, KEGG or MetaCyc, so a group may be only a fragment of its pathway.

1. Transport of succinate, extracellular, EC 2.A.56.-.-
   Succinate [extracellular space] + H+ [extracellular space] <-> Succinate [cytosol] + H+ [cytosol]
   Genes: bin3_SPAdes_re-assembly_contigs.fa_assembly.RAST.CDS.974_mRNA and bin3_SPAdes_re-assembly_contigs.fa_assembly.RAST.CDS.974 and bin3_SPAdes_re-assembly_contigs.fa_assembly.RAST.CDS.1614 and bin3_SPAdes_re-assembly_contigs.fa_assembly.RAST.CDS.1614_mRNA
   MetaNetX MNXR104622

2. Na+/Proline-L symporter
   L-Proline [extracellular space] + Na+ [extracellular space] <-> L-Proline [cytosol] + Na+ [cytosol]
   Genes: bin3_SPAdes_re-assembly_contigs.fa_assembly.RAST.CDS.737_mRNA and bin3_SPAdes_re-assembly_contigs.fa_assembly.RAST.CDS.1639_mRNA and bin3_SPAdes_re-assembly_contigs.fa_assembly.RAST.CDS.3891_mRNA and bin3_SPAdes_re-assembly_contigs.fa_assembly.RAST.CDS.1639 and bin3_SPAdes_re-assembly_contigs.fa_assembly.RAST.CDS.3891 and bin3_SPAdes_re-assembly_contigs.fa_assembly.RAST.CDS.737
   MetaNetX MNXR103197

3. potassium irreversible transport via proton symporter, EC 2.A.37.-.-
   H+ [extracellular space] + K+ [extracellular space] <-> H+ [cytosol] + K+ [cytosol]
   Genes: (bin3_SPAdes_re-assembly_contigs.fa_assembly.RAST.CDS.1980_mRNA and bin3_SPAdes_re-assembly_contigs.fa_assembly.RAST.CDS.3386 and bin3_SPAdes_re-assembly_contigs.fa_assembly.RAST.CDS.1980 and bin3_SPAdes_re-assembly_contigs.fa_assembly.RAST.CDS.1068 and bin3_SPAdes_re-assembly_contigs.fa_assembly.RAST.CDS.3386_mRNA and bin3_SPAdes_re-assembly_contigs.fa_assembly.RAST.CDS.1068_mRNA) or (bin3_SPAdes_re-assembly_contigs.fa_assembly.RAST.CDS.3388_mRNA and bin3_SPAdes_re-assembly_contigs.fa_assembly.RAST.CDS.1981 and bin3_SPAdes_re-assembly_contigs.fa_assembly.RAST.CDS.3388 and bin3_SPAdes_re-assembly_contigs.fa_assembly.RAST.CDS.1981_mRNA)
   MetaNetX MNXR100951

4. acetate reversible transport via proton symport, EC 2.A.1.13.-
   Acetate [extracellular space] + H+ [extracellular space] <-> Acetate [cytosol] + H+ [cytosol]
   Genes: bin3_SPAdes_re-assembly_contigs.fa_assembly.RAST.CDS.974_mRNA and bin3_SPAdes_re-assembly_contigs.fa_assembly.RAST.CDS.974 and bin3_SPAdes_re-assembly_contigs.fa_assembly.RAST.CDS.1614 and bin3_SPAdes_re-assembly_contigs.fa_assembly.RAST.CDS.1614_mRNA
   MetaNetX MNXR95429

5. Inorganic phosphate transporter, EC 2.A.20.-.-
   Phosphate [cytosol] + H+ [cytosol] -> Phosphate [extracellular space] + H+ [extracellular space]
   Genes: bin3_SPAdes_re-assembly_contigs.fa_assembly.RAST.CDS.2869 and bin3_SPAdes_re-assembly_contigs.fa_assembly.RAST.CDS.1776 and bin3_SPAdes_re-assembly_contigs.fa_assembly.RAST.CDS.2869_mRNA and bin3_SPAdes_re-assembly_contigs.fa_assembly.RAST.CDS.1776_mRNA
   MetaNetX MNXR102872

6. Proton sodium antiport
   H+ [cytosol] + Na+ [extracellular space] <-> H+ [extracellular space] + Na+ [cytosol]
   Genes: (bin3_SPAdes_re-assembly_contigs.fa_assembly.RAST.CDS.1178_mRNA and bin3_SPAdes_re-assembly_contigs.fa_assembly.RAST.CDS.1178) or (bin3_SPAdes_re-assembly_contigs.fa_assembly.RAST.CDS.4260 and bin3_SPAdes_re-assembly_contigs.fa_assembly.RAST.CDS.2764_mRNA and bin3_SPAdes_re-assembly_contigs.fa_assembly.RAST.CDS.4260_mRNA and bin3_SPAdes_re-assembly_contigs.fa_assembly.RAST.CDS.2764)
   MetaNetX MNXR101803

7. Cobalt-ABC transport
   H2O [cytosol] + ATP [cytosol] + Co2+ [extracellular space] -> ADP [cytosol] + Phosphate [cytosol] + H+ [cytosol] + Co2+ [cytosol]
   Genes: bin3_SPAdes_re-assembly_contigs.fa_assembly.RAST.CDS.3663_mRNA and bin3_SPAdes_re-assembly_contigs.fa_assembly.RAST.CDS.3664_mRNA and bin3_SPAdes_re-assembly_contigs.fa_assembly.RAST.CDS.3666_mRNA and bin3_SPAdes_re-assembly_contigs.fa_assembly.RAST.CDS.3665 and bin3_SPAdes_re-assembly_contigs.fa_assembly.RAST.CDS.2221_mRNA and bin3_SPAdes_re-assembly_contigs.fa_assembly.RAST.CDS.3666 and bin3_SPAdes_re-assembly_contigs.fa_assembly.RAST.CDS.3663 and bin3_SPAdes_re-assembly_contigs.fa_assembly.RAST.CDS.2221 and bin3_SPAdes_re-assembly_contigs.fa_assembly.RAST.CDS.3664 and bin3_SPAdes_re-assembly_contigs.fa_assembly.RAST.CDS.3665_mRNA
   MetaNetX MNXR96862

8. GLUt2
   L-Glutamate [extracellular space] + H+ [extracellular space] <-> L-Glutamate [cytosol] + H+ [cytosol]
   Genes: bin3_SPAdes_re-assembly_contigs.fa_assembly.RAST.CDS.1600
   MetaNetX MNXR100300

9. L-lysine transport out via proton antiport reversible
   L-Lysine [cytosol] + H+ [extracellular space] -> L-Lysine [extracellular space] + H+ [cytosol]
   Genes: bin3_SPAdes_re-assembly_contigs.fa_assembly.RAST.CDS.1241_mRNA and bin3_SPAdes_re-assembly_contigs.fa_assembly.RAST.CDS.489_mRNA and bin3_SPAdes_re-assembly_contigs.fa_assembly.RAST.CDS.489 and bin3_SPAdes_re-assembly_contigs.fa_assembly.RAST.CDS.1241
   MetaNetX MNXR101267

10. Methanol diffusion
   Methanol [extracellular space] <-> Methanol [cytosol]
   MetaNetX MNXR101464

11. ethanol transport via diffusion (extracellular to periplasm)
   Ethanol [cytosol] <-> Ethanol [extracellular space]
   MetaNetX MNXR97980

12. h2s transport (periplasm)
   H2S [cytosol] <-> H2S [extracellular space]
   MetaNetX MNXR100494

13. S-adenosylmethionine permease SAM3
   S-Adenosyl-L-methionine [extracellular space] + H+ [extracellular space] -> S-Adenosyl-L-methionine [cytosol] + H+ [cytosol]
   MetaNetX MNXR95810

14. NADP transporter
   NADP [extracellular space] -> NADP [cytosol]
   MetaNetX MNXR101896

Genes: bin3_SPAdes_re-assembly_contigs.fa_assembly.RAST.CDS.974_mRNA, bin3_SPAdes_re-assembly_contigs.fa_assembly.RAST.CDS.974, bin3_SPAdes_re-assembly_contigs.fa_assembly.RAST.CDS.1614, bin3_SPAdes_re-assembly_contigs.fa_assembly.RAST.CDS.1614_mRNA, bin3_SPAdes_re-assembly_contigs.fa_assembly.RAST.CDS.737_mRNA, bin3_SPAdes_re-assembly_contigs.fa_assembly.RAST.CDS.1639_mRNA, bin3_SPAdes_re-assembly_contigs.fa_assembly.RAST.CDS.3891_mRNA, bin3_SPAdes_re-assembly_contigs.fa_assembly.RAST.CDS.1639, bin3_SPAdes_re-assembly_contigs.fa_assembly.RAST.CDS.3891, bin3_SPAdes_re-assembly_contigs.fa_assembly.RAST.CDS.737, bin3_SPAdes_re-assembly_contigs.fa_assembly.RAST.CDS.1980_mRNA, bin3_SPAdes_re-assembly_contigs.fa_assembly.RAST.CDS.3386, bin3_SPAdes_re-assembly_contigs.fa_assembly.RAST.CDS.1980, bin3_SPAdes_re-assembly_contigs.fa_assembly.RAST.CDS.1068, bin3_SPAdes_re-assembly_contigs.fa_assembly.RAST.CDS.3386_mRNA, bin3_SPAdes_re-assembly_contigs.fa_assembly.RAST.CDS.1068_mRNA, bin3_SPAdes_re-assembly_contigs.fa_assembly.RAST.CDS.3388_mRNA, bin3_SPAdes_re-assembly_contigs.fa_assembly.RAST.CDS.1981, bin3_SPAdes_re-assembly_contigs.fa_assembly.RAST.CDS.3388, bin3_SPAdes_re-assembly_contigs.fa_assembly.RAST.CDS.1981_mRNA, bin3_SPAdes_re-assembly_contigs.fa_assembly.RAST.CDS.2869, bin3_SPAdes_re-assembly_contigs.fa_assembly.RAST.CDS.1776, bin3_SPAdes_re-assembly_contigs.fa_assembly.RAST.CDS.2869_mRNA, bin3_SPAdes_re-assembly_contigs.fa_assembly.RAST.CDS.1776_mRNA, bin3_SPAdes_re-assembly_contigs.fa_assembly.RAST.CDS.1178_mRNA, bin3_SPAdes_re-assembly_contigs.fa_assembly.RAST.CDS.1178, bin3_SPAdes_re-assembly_contigs.fa_assembly.RAST.CDS.4260, bin3_SPAdes_re-assembly_contigs.fa_assembly.RAST.CDS.2764_mRNA, bin3_SPAdes_re-assembly_contigs.fa_assembly.RAST.CDS.4260_mRNA, bin3_SPAdes_re-assembly_contigs.fa_assembly.RAST.CDS.2764, bin3_SPAdes_re-assembly_contigs.fa_assembly.RAST.CDS.3663_mRNA, bin3_SPAdes_re-assembly_contigs.fa_assembly.RAST.CDS.3664_mRNA, bin3_SPAdes_re-assembly_contigs.fa_assembly.RAST.CDS.3666_mRNA, bin3_SPAdes_re-assembly_contigs.fa_assembly.RAST.CDS.3665, bin3_SPAdes_re-assembly_contigs.fa_assembly.RAST.CDS.2221_mRNA, bin3_SPAdes_re-assembly_contigs.fa_assembly.RAST.CDS.3666, bin3_SPAdes_re-assembly_contigs.fa_assembly.RAST.CDS.3663, bin3_SPAdes_re-assembly_contigs.fa_assembly.RAST.CDS.2221, bin3_SPAdes_re-assembly_contigs.fa_assembly.RAST.CDS.3664, bin3_SPAdes_re-assembly_contigs.fa_assembly.RAST.CDS.3665_mRNA, bin3_SPAdes_re-assembly_contigs.fa_assembly.RAST.CDS.1600, bin3_SPAdes_re-assembly_contigs.fa_assembly.RAST.CDS.1241_mRNA, bin3_SPAdes_re-assembly_contigs.fa_assembly.RAST.CDS.489_mRNA, bin3_SPAdes_re-assembly_contigs.fa_assembly.RAST.CDS.489, bin3_SPAdes_re-assembly_contigs.fa_assembly.RAST.CDS.1241